AGORA2 Ureaplasma parvum serovar 3 str ATCC 700970: genome-scale metabolic model of Ureaplasma parvum serovar 3 str ATCC 700970 (version 2.01)
AGORA2 reconstructs the metabolism of human-associated microbes: drafts from KBase/ModelSEED refined with the DEMETER pipeline (Heinken et al. 2023, PMID 36658342).

The model has 527 reactions, 561 metabolites and 260 genes. Metabolites by compartment: cytosol 478, extracellular space 83.

Subsystems (reactions, genes):
- Exchange/demand reaction: 89, 110
- Transport, extracellular: 86, 15
- Glycerophospholipid metabolism: 83, 16
- Fatty acid synthesis: 48, 0
- Nucleotide interconversion: 34, 20
- Peptide metabolism: 18, 3
- Glycolysis/gluconeogenesis: 11, 12
- NAD metabolism: 10, 11
- Folate metabolism: 9, 8
- Pentose phosphate pathway: 9, 9
- Purine catabolism: 8, 5
- Pyrimidine catabolism: 7, 6
- Vitamin B12 metabolism: 6, 0
- CoA synthesis: 6, 0
- Pyrimidine synthesis: 5, 8
- Ubiquinone and other terpenoid-quinone biosynthesis: 5, 0
- Fructose and mannose metabolism: 5, 3
- Sulfur metabolism: 5, 5
- Arginine and proline metabolism: 4, 14
- Fatty acid oxidation: 4, 1
- Pyruvate metabolism: 4, 5
- Nucleotide salvage pathway: 4, 5
- Miscellaneous: 4, 3
- Valine, leucine, and isoleucine metabolism: 4, 0
- Thiamine metabolism: 4, 2
- Methionine and cysteine metabolism: 3, 3
- Glutathione metabolism: 3, 4
- Reactions with no subsystem: 3, 8
- Xenobiotics metabolism: 3, 3
- Vitamin B2 metabolism: 3, 2
- Cell wall biosynthesis: 3, 3
- Vitamin A metabolism: 3, 2
- Propanoate metabolism: 3, 4
- Aminosugar metabolism: 2, 1
- Atrazine degradation: 2, 2
- Terpenoid backbone biosynthesis: 2, 2
- Starch and sucrose metabolism: 2, 3
- Glutamate metabolism: 2, 2
- Glycine, serine, alanine, and threonine metabolism: 2, 0
- Glyoxylate and dicarboxylate metabolism: 2, 2
- Pentose and glucuronate interconversions: 2, 3
- Alanine and aspartate metabolism: 1, 1
- Beta-alanine metabolism: 1, 2
- Drug metabolism: 1, 1
- Nitrogen metabolism: 1, 0
- Urea cycle: 1, 0
- tRNA Charging: 1, 1
- Arachidonic acid metabolism: 1, 1
- Bile acid synthesis: 1, 1
- Lipopolysaccharide biosynthesis: 1, 2
- Histone phosphorylation: 1, 2
- Vitamin B6 metabolism: 1, 0
- Oxidative phosphorylation: 1, 2
- Nucleotide sugar metabolism: 1, 2
- ROS detoxification: 1, 1
- Others: 1, 2